One subsystem of 1499681.0 (lanl/friendlyNets), a genome-scale metabolic model of Collinsella sp. MS5: 77 reactions and 89 genes.
The model file names no subsystems; reactions are grouped by the subsystem or pathway that their identifiers have in BiGG, VMH, KEGG or MetaCyc, so a group may be only a fragment of its pathway.

1. Lead (Pb+2) ABC transporter
   Pb [cytosol] + H2O [cytosol] + ATP [cytosol] => Pb [extracellular space] + ADP [cytosol] + Phosphate [cytosol] + H+ [cytosol]
   Genes: MBU9062744.1 or MBU9062189.1 or MBU9062670.1

2. phosphate ABC transporter permease protein
   PPi [cytosol] + H+ [cytosol] => PPi [extracellular space] + H+ [extracellular space]
   Genes: MBU9062939.1

3. salicin transport via PEP:Pyr PTS
   Salicin [extracellular space] + Phosphoenolpyruvate [cytosol] <=> Salicin-6P [cytosol] + Pyruvate [cytosol]
   Genes: MBU9063117.1 and MBU9062183.1

4. D-glucosamine transport via PEP:Pyr PTS
   GLUM [extracellular space] + Phosphoenolpyruvate [cytosol] <=> D-Glucosamine phosphate [cytosol] + Pyruvate [cytosol]
   Genes: MBU9063117.1

5. D-fructose transport via PEP:Pyr PTS
   D-Fructose [extracellular space] + Phosphoenolpyruvate [cytosol] <=> D-fructose-1-phosphate [cytosol] + Pyruvate [cytosol]
   Genes: (MBU9063117.1 and MBU9063696.1) or MBU9063696.1 or MBU9063696.1

6. mannitol transport via PEP:Pyr PTS
   D-Mannitol [extracellular space] + Phosphoenolpyruvate [cytosol] <=> D-mannitol-1-phosphate [cytosol] + Pyruvate [cytosol]
   Genes: MBU9063117.1

7. maltose transport via PEP:Pyr PTS
   Maltose [extracellular space] + Phosphoenolpyruvate [cytosol] <=> maltose-6-phosphate [cytosol] + Pyruvate [cytosol]
   Genes: MBU9062737.1 or (MBU9063822.1 and MBU9063117.1 and MBU9063822.1) or MBU9062737.1

8. sucrose transport via PEP:Pyr PTS
   Sucrose [extracellular space] + Phosphoenolpyruvate [cytosol] <=> 6-Phosphosucrose [cytosol] + Pyruvate [cytosol]
   Genes: MBU9063050.1 or (MBU9063865.1 and MBU9063865.1 and MBU9063117.1) or MBU9063050.1 or MBU9063050.1

9. Galactitol transport via PEP:Pyr PTS
   Dulcose [extracellular space] + Phosphoenolpyruvate [cytosol] <=> Galactitol 1-phosphate [cytosol] + Pyruvate [cytosol]
   Genes: MBU9063117.1

10. N-Acetyl-D-glucosamine transport via PEP:Pyr PTS
   N-Acetyl-D-glucosamine [extracellular space] + Phosphoenolpyruvate [cytosol] <=> Pyruvate [cytosol] + N-Acetyl-D-glucosamine 6-phosphate [cytosol]
   Genes: MBU9063117.1

11. arbutin transport via PEP:Pyr PTS
   Ursin [extracellular space] + Phosphoenolpyruvate [cytosol] <=> Arbutin-6P [cytosol] + Pyruvate [cytosol]
   Genes: MBU9063117.1 and MBU9062183.1

12. Lactose transport via PEP:Pyr PTS
   LACT [extracellular space] + Phosphoenolpyruvate [cytosol] <=> Lactose-6-phosphate [cytosol] + Pyruvate [cytosol]
   Genes: MBU9063389.1 or MBU9063393.1 or MBU9063386.1 or MBU9063389.1 or MBU9063393.1 or MBU9063386.1 or MBU9063384.1

13. D-sorbitol transport via PEP:Pyr PTS (periplasm)
   Sorbitol [extracellular space] + Phosphoenolpyruvate [cytosol] <=> Sorbitol 6-phosphate [cytosol] + Pyruvate [cytosol]
   Genes: MBU9063117.1

14. D-mannose transport via PEP:Pyr PTS
   D-Mannose [extracellular space] + Phosphoenolpyruvate [cytosol] <=> D-mannose-6-phosphate [cytosol] + Pyruvate [cytosol]
   Genes: MBU9063117.1 or MBU9062527.1 or MBU9062418.1 or MBU9062310.1 or MBU9063876.1 or MBU9063496.1 or MBU9062528.1 or MBU9063877.1 or MBU9062311.1 or MBU9062419.1 or MBU9063701.1 or MBU9063497.1 or MBU9062420.1 or MBU9063878.1 or MBU9063498.1 or MBU9063701.1 or MBU9062420.1 or MBU9063499.1 or MBU9063701.1 or MBU9063879.1

15. D-glucose transport via PEP:Pyr PTS
   D-Glucose [extracellular space] + Phosphoenolpyruvate [cytosol] <=> Pyruvate [cytosol] + D-glucose-6-phosphate [cytosol]
   Genes: MBU9063116.1 or (MBU9063822.1 and MBU9063822.1) or MBU9063117.1 or MBU9062737.1 or MBU9062737.1

16. trehalose transport via PEP:Pyr PTS
   TRHL [extracellular space] + Phosphoenolpyruvate [cytosol] <=> Trehalose 6-phosphate [cytosol] + Pyruvate [cytosol]
   Genes: MBU9063117.1

17. N-acetylmuramate transport via PEP:Pyr PTS (periplasm)
   N-Acetylmuramate [extracellular space] + Phosphoenolpyruvate [cytosol] <=> Pyruvate [cytosol] + MurNAc 6-phosphate [cytosol]
   Genes: MBU9062761.1 or MBU9062761.1

18. Cadmium-translocating P-type ATPase, EC 3.6.3.3, 3.6.3.46, 3.A.3.-.-
   Cd2+ [cytosol] + H2O [cytosol] + ATP [cytosol] => Cd2+ [extracellular space] + ADP [cytosol] + Phosphate [cytosol] + H+ [cytosol]
   Genes: MBU9062744.1 or MBU9062189.1 or MBU9062670.1

19. Cob(1)alamin transport via ABC system (periplasm), EC 3.6.3.33
   Cbl [extracellular space] + H2O [cytosol] + ATP [cytosol] => Cbl [cytosol] + ADP [cytosol] + Phosphate [cytosol] + H+ [cytosol]
   Genes: MBU9063125.1 or MBU9063124.1 or MBU9063126.1

20. nonpolar-amino-acid-transporting ATPase, EC 3.6.3.22
   L-Leucine [extracellular space] + H2O [cytosol] + ATP [cytosol] => L-Leucine [cytosol] + ADP [cytosol] + Phosphate [cytosol] + H+ [cytosol]
   Genes: MBU9061996.1 or MBU9061997.1 or MBU9061993.1 or MBU9061995.1 or MBU9061994.1

21. oligopeptide-transporting ATPase, EC 3.6.3.23, 3.A.1.5.-
   Cys-Gly [extracellular space] + H2O [cytosol] + ATP [cytosol] => Cys-Gly [cytosol] + ADP [cytosol] + Phosphate [cytosol] + H+ [cytosol]
   Genes: MBU9063800.1

22. Ammonia transport via diffusion
   NH3 [extracellular space] <=> NH3 [cytosol]
   Genes: MBU9063742.1

23. arginine/ornithine antiporter (periplasm)
   L-Arginine [extracellular space] + Ornithine [cytosol] <=> Ornithine [extracellular space] + L-Arginine [cytosol]
   Genes: MBU9062856.1 or MBU9062909.1

24. nickel transport via ABC system, EC 3.6.3.24, 7.2.2.i
   Ni2+ [extracellular space] + H2O [cytosol] + ATP [cytosol] => Ni2+ [cytosol] + ADP [cytosol] + Phosphate [cytosol] + H+ [cytosol]
   Genes: MBU9063783.1 or MBU9063782.1 or MBU9063784.1

25. potassium irreversible transport via proton symporter, EC 2.A.37.-.-
   K+ [extracellular space] + H+ [extracellular space] <=> K+ [cytosol] + H+ [cytosol]
   Genes: MBU9063667.1 or MBU9062050.1

26. phosphate-transporting ATPase, EC 3.6.3.27, 3.A.1.7.-, 7.3.2.1
   Phosphate [extracellular space] + H2O [cytosol] + ATP [cytosol] => ADP [cytosol] + 2 Phosphate [cytosol] + H+ [cytosol]
   Genes: MBU9062676.1 or MBU9062929.1 or MBU9062928.1 or MBU9062677.1 or MBU9062251.1 or MBU9062674.1 or MBU9062931.1 or MBU9063720.1 or MBU9062093.1 or MBU9062481.1 or MBU9062930.1 or MBU9062675.1

27. 2-dehydro-3-deoxy-D-gluconate transport via proton symport, reversible
   2-keto-3-deoxygluconate [extracellular space] + H+ [extracellular space] <=> 2-keto-3-deoxygluconate [cytosol] + H+ [cytosol]
   Genes: MBU9063362.1 or MBU9062004.1

28. Gly-Cys ABC transporters, EC 3.A.1.5.-
   Gly-Cys [extracellular space] + H2O [cytosol] + ATP [cytosol] => ADP [cytosol] + Phosphate [cytosol] + H+ [cytosol] + Gly-Cys [cytosol]
   Genes: MBU9063801.1 or MBU9063802.1

29. Xanthine ion-coupled transport, EC 2.A.40.-.-
   XAN [extracellular space] + H+ [extracellular space] <=> H+ [cytosol] + XAN [cytosol]
   Genes: MBU9063608.1

30. riboflavin transport in via proton symport
   Riboflavin [extracellular space] + H+ [extracellular space] <=> H+ [cytosol] + Riboflavin [cytosol]
   Genes: MBU9063500.1

31. K(+)-importing ATPase, EC 3.6.3.10, 3.6.3.12, 7.2.2.d
   H2O [cytosol] + ATP [cytosol] + K+ [extracellular space] => ADP [cytosol] + Phosphate [cytosol] + H+ [cytosol] + K+ [cytosol]
   Genes: MBU9062222.1 or MBU9062221.1 or MBU9062220.1

32. iron (II) transport via diffusion (extracellular to periplasm)
   Fe2+ [cytosol] <=> Fe2+ [extracellular space]
   Genes: MBU9062226.1 or MBU9063559.1

33. Maltose-ABC transport, EC 3.6.3.18, 3.6.3.19, 3.A.1.1.-
   H2O [cytosol] + ATP [cytosol] + Maltose [extracellular space] => ADP [cytosol] + Phosphate [cytosol] + H+ [cytosol] + Maltose [cytosol]
   Genes: MBU9063818.1 or MBU9063819.1

34. Inorganic phosphate transporter, EC 2.A.20.-.-
   Phosphate [cytosol] + H+ [cytosol] => Phosphate [extracellular space] + H+ [extracellular space]
   Genes: MBU9062939.1

35. L-tryptophan transport in via proton symport, EC 2.A.3.1.-
   L-Tryptophan [extracellular space] + H+ [extracellular space] <=> L-Tryptophan [cytosol] + H+ [cytosol]
   Genes: MBU9062887.1

36. formate transport in via proton symport
   Formate [extracellular space] + H+ [extracellular space] <=> Formate [cytosol] + H+ [cytosol]
   Genes: MBU9062996.1

37. formate dehydrogenase (quinone-8: 2 protons), EC 1.2.2.1
   Formate [cytosol] + 3 H+ [cytosol] + Ubiquinone-8 [cytosol] => CO2 [cytosol] + 2 H+ [extracellular space] + Ubiquinol-8 [cytosol]
   Genes: MBU9062984.1 or MBU9062983.1

38. Proton sodium antiport
   Na+ [extracellular space] + H+ [cytosol] <=> Na+ [cytosol] + H+ [extracellular space]
   Genes: MBU9062635.1 or MBU9062635.1 or MBU9063453.1

39. manganese transport in via proton symport, EC 2.A.55.-.-
   Mn2+ [extracellular space] + H+ [extracellular space] => Mn2+ [cytosol] + H+ [cytosol]
   Genes: MBU9062753.1 or MBU9062471.1

40. Nitrate reductase (Ubiquinol-8) (periplasm), EC 1.7.99.4
   Nitrate [cytosol] + 2 H+ [cytosol] + Ubiquinol-8 [cytosol] => Nitrite [cytosol] + H2O [cytosol] + 2 H+ [extracellular space] + Ubiquinone-8 [cytosol]
   Genes: MBU9062118.1

41. Nitrate reductase cytochrome-c type (2 protons translocated)
   Cytochrome-C-red [cytosol] + 3 H+ [extracellular space] + Nitrate [cytosol] <=> Cytochrome-C-ox [cytosol] + H2O [cytosol] + Nitrite [cytosol]
   Genes: MBU9062118.1

42. Mercury (Hg+2) ABC transporter (periplasm)
   Hg2+ [cytosol] + H2O [cytosol] + ATP [cytosol] => Hg2+ [extracellular space] + ADP [cytosol] + Phosphate [cytosol] + H+ [cytosol]
   Genes: MBU9062744.1 or MBU9062189.1 or MBU9062670.1

43. nonpolar-amino-acid-transporting ATPase, EC 3.6.3.22
   L-Isoleucine [extracellular space] + H2O [cytosol] + ATP [cytosol] => ADP [cytosol] + Phosphate [cytosol] + H+ [cytosol] + L-Isoleucine [cytosol]
   Genes: MBU9061996.1 or MBU9061997.1 or MBU9061993.1 or MBU9061995.1 or MBU9061994.1

44. Biotin ABC transporter
   BIOT [extracellular space] + H2O [cytosol] + ATP [cytosol] => ADP [cytosol] + Phosphate [cytosol] + H+ [cytosol] + BIOT [cytosol]
   Genes: MBU9062133.1

45. Vitamin ABC transport
   Vitamin B12 [extracellular space] + H2O [cytosol] + ATP [cytosol] => Vitamin B12 [cytosol] + ADP [cytosol] + Phosphate [cytosol] + H+ [cytosol]
   Genes: MBU9063125.1 or MBU9063124.1 or MBU9063126.1

46. Uracil permease, EC 2.A.40.-.-
   Uracil [extracellular space] + H+ [extracellular space] <=> H+ [cytosol] + Uracil [cytosol]
   Genes: MBU9062056.1

47. ATP phosphohydrolase (polar-amino-acid-importing), EC 3.6.3.21, 7.4.2.1
   L-Glutamine [extracellular space] + H2O [cytosol] + ATP [cytosol] => ADP [cytosol] + Phosphate [cytosol] + L-Glutamine [cytosol] + H+ [cytosol]
   Genes: MBU9063737.1

48. nonpolar-amino-acid-transporting ATPase, EC 3.6.3.22
   L-Valine [extracellular space] + H2O [cytosol] + ATP [cytosol] => ADP [cytosol] + Phosphate [cytosol] + H+ [cytosol] + L-Valine [cytosol]
   Genes: MBU9061996.1 or MBU9061997.1 or MBU9061993.1 or MBU9061995.1 or MBU9061994.1

49. Potassium uptake, EC 1.A.1.-.-
   K+ [extracellular space] <=> K+ [cytosol]
   Genes: MBU9063549.1

50. Adenosylcobalamin transport via ABC system (periplasm), EC 3.6.3.33
   Calomide [extracellular space] + H2O [cytosol] + ATP [cytosol] => ADP [cytosol] + Phosphate [cytosol] + H+ [cytosol] + Calomide [cytosol]
   Genes: MBU9063126.1 or MBU9063125.1 or MBU9063124.1

51. D-alanyl-D-alanine (DalaDala) transport via ABC system (periplasm), EC 3.6.3.23
   Ala-Ala [extracellular space] + H2O [cytosol] + ATP [cytosol] => ADP [cytosol] + Phosphate [cytosol] + H+ [cytosol] + Ala-Ala [cytosol]
   Genes: MBU9063800.1

52. H2Ot5
   H2O [cytosol] => H2O [extracellular space]

53. Mg2+-importing ATPase, EC 3.6.3.2, 7.2.2.m
   Mg [extracellular space] + H2O [cytosol] + ATP [cytosol] => Mg [cytosol] + ADP [cytosol] + Phosphate [cytosol] + H+ [cytosol]

54. ATP phosphohydrolase (ferric-ion-transporting), EC 3.6.3.30, 7.2.2.e
   fe3 [extracellular space] + H2O [cytosol] + ATP [cytosol] => fe3 [cytosol] + ADP [cytosol] + Phosphate [cytosol] + H+ [cytosol]

55. O2 transport via diffusion
   O2 [extracellular space] <=> O2 [cytosol]

56. CO2 transporter via diffusion
   CO2 [extracellular space] <=> CO2 [cytosol]

57. CoA transporter
   CoA [extracellular space] => CoA [cytosol]

58. calcium transport in/out via proton antiporter, EC 2.A.19.-.-
   Ca2+ [extracellular space] + H+ [cytosol] => Ca2+ [cytosol] + H+ [extracellular space]

59. Transport of 7,8-diaminononanoate, extracellular
   7-8-Diaminononanoate [cytosol] + H+ [cytosol] => H+ [extracellular space] + 7-8-Diaminononanoate [extracellular space]

60. S-adenosylmethionine permease SAM3
   S-Adenosyl-L-methionine [extracellular space] + H+ [extracellular space] => S-Adenosyl-L-methionine [cytosol] + H+ [cytosol]

61. Heme transport via ABC system
   H2O [cytosol] + ATP [cytosol] + Heme [extracellular space] => ADP [cytosol] + Phosphate [cytosol] + Heme [cytosol] + H+ [cytosol]

62. Thiamine transporter
   H+ [extracellular space] + Thiamin [extracellular space] => H+ [cytosol] + Thiamin [cytosol]

63. L-lysine transport in via proton symport (periplasm)
   L-Lysine [extracellular space] + H+ [extracellular space] => L-Lysine [cytosol] + H+ [cytosol]

64. ZN2t4
   Zn2+ [extracellular space] + H+ [cytosol] + K+ [cytosol] => Zn2+ [cytosol] + H+ [extracellular space] + K+ [extracellular space]

65. cobalt (Co+2) transport via diffusion (extracellular to periplasm)
   Co2+ [extracellular space] => Co2+ [cytosol]

66. Transport of 8-amino-7-oxononanoate, extracellular
   H+ [extracellular space] + 8-Amino-7-oxononanoate [extracellular space] => H+ [cytosol] + 8-Amino-7-oxononanoate [cytosol]

67. folate transport via proton simport
   H+ [extracellular space] + Folate [extracellular space] => H+ [cytosol] + Folate [cytosol]

68. 1,2 diacylglycerol transport via flipping (periplasm to cytoplasm, n-C18:0)
   1,2-Diacyl-sn-glycerol dioctadecanoyl [extracellular space] => 1,2-Diacyl-sn-glycerol dioctadecanoyl [cytosol]

69. Reduced glutathione via ABC system (periplasm), EC 7.4.2.i
   H2O [cytosol] + ATP [cytosol] + GSH [extracellular space] => ADP [cytosol] + Phosphate [cytosol] + GSH [cytosol] + H+ [cytosol]

70. magnesium (Mg+2) transport in/out via proton antiport (periplasm)
   2 H+ [cytosol] + Mg [extracellular space] => 2 H+ [extracellular space] + Mg [cytosol]

71. TRANS-RXNBWI-115525
   H+ [cytosol] + fe3 [extracellular space] => H+ [extracellular space] + fe3 [cytosol]

72. Copper transport via ABC system
   Cu2+ [extracellular space] + H2O [cytosol] + ATP [cytosol] => Cu2+ [cytosol] + ADP [cytosol] + Phosphate [cytosol] + H+ [cytosol]
   Genes: MBU9062744.1 or MBU9062189.1 or MBU9062670.1

73. Copper-transporting ATPase, EC 3.6.3.-, 3.6.3.4, 3.A.3.-.-
   H2O [cytosol] + ATP [cytosol] + Cu2+ [cytosol] => ADP [cytosol] + Phosphate [cytosol] + Cu2+ [extracellular space] + H+ [cytosol]
   Genes: MBU9062744.1 or MBU9062189.1 or MBU9062670.1

74. chloride (Cl-1) transport via diffusion (extracellular to periplasm)
   Cl- [cytosol] <=> Cl- [extracellular space]
   Genes: MBU9062096.1 or MBU9062096.1

75. Chloride/proton antiport
   H+ [cytosol] + 2 Cl- [extracellular space] => H+ [extracellular space] + 2 Cl- [cytosol]

76. cytochrome-aa oxidase (2 protons translocated)
   cytochrome-aa-red [cytosol] + 0.5 O2 [cytosol] + 4 H+ [cytosol] => cytochrome-aa-ox [cytosol] + H2O [cytosol] + 2 H+ [extracellular space]

77. cytochrome-aa reductase (menaquinol: 2 protons)
   Menaquinol 8 [cytosol] + cytochrome-aa-ox [cytosol] => 2 H+ [extracellular space] + Menaquinone 8 [cytosol] + cytochrome-aa-red [cytosol]

Genes: MBU9062744.1, MBU9062189.1, MBU9062670.1, MBU9062939.1, MBU9063117.1, MBU9062183.1, MBU9063125.1, MBU9063124.1, MBU9063126.1, MBU9063696.1, MBU9061996.1, MBU9061997.1, MBU9061993.1, MBU9061995.1, MBU9061994.1, MBU9063800.1, MBU9063742.1, MBU9062856.1, MBU9062909.1, MBU9063783.1, MBU9063782.1, MBU9063784.1, MBU9062737.1, MBU9063822.1, MBU9063667.1, MBU9062050.1, MBU9062676.1, MBU9062929.1, MBU9062928.1, MBU9062677.1, MBU9062251.1, MBU9062674.1, MBU9062931.1, MBU9063720.1, MBU9062093.1, MBU9062481.1, MBU9062930.1, MBU9062675.1, MBU9063050.1, MBU9063865.1, MBU9063362.1, MBU9062004.1, MBU9062984.1, MBU9062983.1, MBU9063801.1, MBU9063802.1, MBU9063389.1, MBU9063393.1, MBU9063386.1, MBU9063384.1, MBU9063608.1, MBU9063500.1, MBU9062222.1, MBU9062221.1, MBU9062220.1, MBU9062527.1, MBU9062418.1, MBU9062310.1, MBU9063876.1, MBU9063496.1, MBU9062528.1, MBU9063877.1, MBU9062311.1, MBU9062419.1, MBU9063701.1, MBU9063497.1, MBU9062420.1, MBU9063878.1, MBU9063498.1, MBU9063499.1, MBU9063879.1, MBU9062226.1, MBU9063559.1, MBU9063818.1, MBU9063819.1, MBU9062887.1, MBU9062996.1, MBU9062635.1, MBU9063453.1, MBU9062753.1, MBU9062471.1, MBU9062118.1, MBU9062096.1, MBU9063116.1, MBU9062133.1, MBU9062056.1, MBU9063737.1, MBU9063549.1, MBU9062761.1

Subsystem: Transport